AGORA2 Escherichia coli KTE217: Butanoate metabolism
Organism: Escherichia coli KTE217
9 reactions and 11 genes.

- (S)-3-hydroxybutanoyl-CoA(4-) ⇌ (R)-3-hydroxybutanoyl-CoA(4-) in the cytosol. (S)-3-Hydroxybutanoyl-coa[c] 3-epimerase (EC 5.1.2.3), encoded by (A179_RS07585 or A179_RS22390) or (A179_RS07585 or A179_RS22390).
- Acetoacetyl-CoA + Acetate ⇌ Acetoacetate + Acetyl-CoA in the cytosol. Acetyl-CoA:acetoacetyl-CoA transferase, reversible (EC 2.8.3.8), encoded by (A179_RS21320 or A179_RS10915 or A179_RS08165) and (A179_RS21320 or A179_RS10915 or A179_RS08160).
- (R)-3-hydroxybutyrate + NAD+ ⇌ Acetoacetate + H+ + NADH in the cytosol. (R)-3-Hydroxybutanoate:NAD+ oxidoreductase (EC 1.1.1.30), encoded by A179_RS05430.
- Acetate + Butanoyl-CoA ⇌ Acetyl-CoA + Butyrate in the cytosol. Acetyl-CoA:butyrate-CoA transferase, reversible (EC 2.8.3.8), encoded by (A179_RS10915 or A179_RS21320 or A179_RS08165) and (A179_RS08160 or A179_RS21320 or A179_RS10915).
- FAD + glutaryl-CoA(5-) + H+ → crotonoyl-CoA(4-) + CO2 + FADH2 in the cytosol. glutaryl-CoA dehydrogenase (EC 1.3.8.6), no gene assigned.
- crotonoyl-CoA(4-) + H+ + NADH ⇌ Butanoyl-CoA + NAD+ in the cytosol. acyl-CoA dehydrogenase (butanoyl-CoA) (EC 1.3.8.1), encoded by A179_RS17635.
- D-Malate + NAD+ → CO2 + NADH + Pyruvate in the cytosol. malate decarboxylating oxidoreductase (decarboxylating) (EC 1.1.1.83), encoded by A179_RS0124030 and A179_RS0124030.
- H2O + NAD+ + Succinic semialdehyde ⇌ 2 H+ + NADH + Succinate in the cytosol. succinate-semialdehyde dehydrogenase (NAD), reversible (EC 1.2.1.16, 1.2.1.24), encoded by A179_RS11545.
- H2O + NADP+ + Succinic semialdehyde ⇌ 2 H+ + NADPH + Succinate in the cytosol. succinate-semialdehyde dehydrogenase (NADP), reversible (EC 1.2.1.16), encoded by A179_RS05870.